One subsystem of iBWG_1329 (pascalaldo/bigg_models_data), a genome-scale metabolic model of an organism or community that the file does not name: 36 reactions and 23 genes.

1. D-alanine-D-alanine dipeptidase, EC 3.4.13.22
   H2O + D-Alanyl-D-alanine => 2 D-Alanine  (cytosol)
   Genes: BWG_1309

2. murein D,D-endopeptidase (murein3px4p) (periplasm)
   H2O + two disacharide linked murein units, tripeptide crosslinked tetrapeptide (A2pm->D-ala) (middle of chain) => two linked disacharide tetrapeptide and tripeptide murein units (uncrosslinked, middle of chain)  (periplasm)
   Genes: BWG_2884 or BWG_2102 or BWG_1918

3. murein lytic transglycosylase (murein4p3p) (periplasm)
   two linked disacharide tetrapeptide and tripeptide murein units (uncrosslinked, middle of chain) => N-Acetyl-D-glucosamine(anhydrous)N-Acetylmuramyl-tripeptide + N-Acetyl-D-glucosamine(anhydrous)N-Acetylmuramyl-tetrapeptide  (periplasm)
   Genes: BWG_1018 or BWG_2322 or BWG_2685 or BWG_4084 or BWG_2551 or BWG_2437

4. N-Acetyl-D-glucosamine(anhydrous)N-Acetylmuramyl-tripeptide amidase (periplasm)
   N-Acetyl-D-glucosamine(anhydrous)N-Acetylmuramyl-tripeptide + H2O => L-alanine-D-glutamate-meso-2,6-diaminoheptanedioate + N-Acetyl-D-glucosamine(anhydrous)N-Acetylmuramic acid  (periplasm)
   Genes: BWG_2197 or BWG_2552 or BWG_3881

5. GlcNAc-anhMurNAc transport in via proton symport (periplasm)
   H+ [periplasm] + N-Acetyl-D-glucosamine(anhydrous)N-Acetylmuramic acid [periplasm] => H+ [cytosol] + N-Acetyl-D-glucosamine(anhydrous)N-Acetylmuramic acid [cytosol]
   Genes: BWG_0315

6. N-Acetyl-D-glucosamine(anhydrous)N-Acetylmuramyl beta -1,4-N-acetylglucosaminidase
   N-Acetyl-D-glucosamine(anhydrous)N-Acetylmuramic acid + H2O => N-Acetyl-D-glucosamine + 1,6-anhydrous-N-Acetylmuramate  (cytosol)
   Genes: BWG_0955

7. N-acetylglucosamine kinase, EC 2.7.1.59
   ATP + N-Acetyl-D-glucosamine => H+ + N-Acetyl-D-glucosamine 6-phosphate + ADP  (cytosol)
   Genes: BWG_0967

8. 1,6-anhydrous-N-Acetylmuramate kinase
   ATP + H2O + 1,6-anhydrous-N-Acetylmuramate => N-acetylmuramate 6-phosphate + H+ + ADP  (cytosol)
   Genes: BWG_1455

9. GlcNAc-anhMurNAc tripeptide transport in via proton symport (periplasm)
   N-Acetyl-D-glucosamine(anhydrous)N-Acetylmuramyl-tripeptide [periplasm] + H+ [periplasm] => H+ [cytosol] + N-Acetyl-D-glucosamine(anhydrous)N-Acetylmuramyl-tripeptide [cytosol]
   Genes: BWG_0315

10. N-Acetyl-D-glucosamine(anhydrous)N-Acetylmuramyl-tripeptide amidase
   H2O + N-Acetyl-D-glucosamine(anhydrous)N-Acetylmuramyl-tripeptide => L-alanine-D-glutamate-meso-2,6-diaminoheptanedioate + N-Acetyl-D-glucosamine(anhydrous)N-Acetylmuramic acid  (cytosol)
   Genes: BWG_0103

11. L-alanyl-gamma-D-glutamyl-meso-diaminopimelate hydrolase
   L-alanine-D-glutamate-meso-2,6-diaminoheptanedioate + H2O => L-alanine-D-glutamate + meso-2,6-Diaminoheptanedioate  (cytosol)
   Genes: BWG_1157

12. L-alanyl-gamma-glutamate epimerase, EC 5.1.1.20
   L-alanine-D-glutamate <=> L-alanine-L-glutamate  (cytosol)
   Genes: BWG_1156

13. L-alanyl-gamma-L-glutamate peptidase, EC 3.4.13.18
   L-alanine-L-glutamate + H2O => L-Alanine + L-Glutamate  (cytosol)
   Genes: BWG_0219

14. UDP-N-acetylmuramate:L-alanyl-gamma-D-glutamyl-meso-diaminopimelate ligase
   UDP-N-acetylmuramate + ATP + L-alanine-D-glutamate-meso-2,6-diaminoheptanedioate => H+ + Phosphate + ADP + UDP-N-acetylmuramoyl-L-alanyl-D-gamma-glutamyl-meso-2,6-diaminopimelate  (cytosol)
   Genes: BWG_3942

15. N-Acetyl-D-glucosamine(anhydrous)N-Acetylmuramyl-tripeptide beta -1,4-N-acetylglucosaminidase
   H2O + N-Acetyl-D-glucosamine(anhydrous)N-Acetylmuramyl-tripeptide => 1,6-anhydrous-N-Acetylmuramyl-tripeptide + N-Acetyl-D-glucosamine  (cytosol)
   Genes: BWG_0955

16. anhydrous-N-Acetylmuramyl-tripeptide amidase
   1,6-anhydrous-N-Acetylmuramyl-tripeptide + H2O => L-alanine-D-glutamate-meso-2,6-diaminoheptanedioate + 1,6-anhydrous-N-Acetylmuramate  (cytosol)
   Genes: BWG_0103

17. N-Acetyl-D-glucosamine(anhydrous)N-Acetylmuramyl-tetrapeptide amidase (periplasm)
   H2O + N-Acetyl-D-glucosamine(anhydrous)N-Acetylmuramyl-tetrapeptide => L-alanine-D-glutamate-meso-2,6-diaminoheptanedioate-D-alanine + N-Acetyl-D-glucosamine(anhydrous)N-Acetylmuramic acid  (periplasm)
   Genes: BWG_2197 or BWG_2552 or BWG_3881

18. tetrapeptide L,D-carboxypeptidase (periplasm)
   H2O + L-alanine-D-glutamate-meso-2,6-diaminoheptanedioate-D-alanine => L-alanine-D-glutamate-meso-2,6-diaminoheptanedioate + D-Alanine  (periplasm)

19. N-Acetyl-D-glucosamine(anhydrous)N-Acetylmuramyl-tetrapeptide L,D-carboxypeptidase (periplasmic)
   H2O + N-Acetyl-D-glucosamine(anhydrous)N-Acetylmuramyl-tetrapeptide => D-Alanine + N-Acetyl-D-glucosamine(anhydrous)N-Acetylmuramyl-tripeptide  (periplasm)

20. GlcNAc-anhMurNAc tetrapeptide transport in via proton symport (periplasm)
   N-Acetyl-D-glucosamine(anhydrous)N-Acetylmuramyl-tetrapeptide [periplasm] + H+ [periplasm] => N-Acetyl-D-glucosamine(anhydrous)N-Acetylmuramyl-tetrapeptide [cytosol] + H+ [cytosol]
   Genes: BWG_0315

21. N-Acetyl-D-glucosamine(anhydrous)N-Acetylmuramyl-tetrapeptide amidase
   N-Acetyl-D-glucosamine(anhydrous)N-Acetylmuramyl-tetrapeptide + H2O => N-Acetyl-D-glucosamine(anhydrous)N-Acetylmuramic acid + L-alanine-D-glutamate-meso-2,6-diaminoheptanedioate-D-alanine  (cytosol)
   Genes: BWG_0103

22. tetrapeptide L,D-carboxypeptidase
   L-alanine-D-glutamate-meso-2,6-diaminoheptanedioate-D-alanine + H2O => L-alanine-D-glutamate-meso-2,6-diaminoheptanedioate + D-Alanine  (cytosol)
   Genes: BWG_1017

23. UDP-N-acetylmuramate:L-alanyl-gamma-D-glutamyl-meso-diaminopimelate-D-alanine ligase
   UDP-N-acetylmuramate + ATP + L-alanine-D-glutamate-meso-2,6-diaminoheptanedioate-D-alanine => Phosphate + H+ + ADP + UDP-N-acetylmuramoyl-L-alanyl-D-gamma-glutamyl-meso-2,6-diaminopimelate-D-alanine  (cytosol)
   Genes: BWG_3942

24. UDP-N-acetylmuramoyl-L-alanyl-D-gamma-glutamyl-meso-2,6-diaminopimelate-D-alanine L,D-carboxypeptidase
   H2O + UDP-N-acetylmuramoyl-L-alanyl-D-gamma-glutamyl-meso-2,6-diaminopimelate-D-alanine => D-Alanine + UDP-N-acetylmuramoyl-L-alanyl-D-gamma-glutamyl-meso-2,6-diaminopimelate  (cytosol)
   Genes: BWG_1017

25. N-Acetyl-D-glucosamine(anhydrous)N-Acetylmuramyl-tetrapeptide L,D-carboxypeptidase
   N-Acetyl-D-glucosamine(anhydrous)N-Acetylmuramyl-tetrapeptide + H2O => D-Alanine + N-Acetyl-D-glucosamine(anhydrous)N-Acetylmuramyl-tripeptide  (cytosol)
   Genes: BWG_1017

26. N-Acetyl-D-glucosamine(anhydrous)N-Acetylmuramyl-tetrapeptide beta -1,4-N-acetylglucosaminidase
   N-Acetyl-D-glucosamine(anhydrous)N-Acetylmuramyl-tetrapeptide + H2O => 1,6-anhydrous-N-Acetylmuramyl-tetrapeptide + N-Acetyl-D-glucosamine  (cytosol)
   Genes: BWG_0955

27. anhydrous-N-Acetylmuramyl-tetrapeptide amidase
   1,6-anhydrous-N-Acetylmuramyl-tetrapeptide + H2O => L-alanine-D-glutamate-meso-2,6-diaminoheptanedioate-D-alanine + 1,6-anhydrous-N-Acetylmuramate  (cytosol)
   Genes: BWG_0103

28. anhydrous-N-Acetylmuramyl-tetrapeptide L,D-carboxypeptidase
   1,6-anhydrous-N-Acetylmuramyl-tetrapeptide + H2O => D-Alanine + 1,6-anhydrous-N-Acetylmuramyl-tripeptide  (cytosol)
   Genes: BWG_1017

29. murein D,D-endopeptidase (murein5px4p) (periplasm)
   H2O + two disacharide linked murein units, pentapeptide crosslinked tetrapeptide (A2pm->D-ala) (middle of chain) => two linked disacharide pentapeptide and tetrapeptide murein units (uncrosslinked, middle of chain)  (periplasm)
   Genes: BWG_2884 or BWG_2102 or BWG_1918

30. murein D,D-endopeptidase (murein4px4px4p) (periplasm)
   H2O + three disacharide linked murein units (tetrapeptide crosslinked tetrapeptide (A2pm->D-ala) & tetrapeptide corsslinked tetrapeptide (A2pm->D-ala)) (middle of chain) => three disacharide linked murein units (tetrapeptide crosslinked tetrapeptide (A2pm->D-ala), one uncrosslinked tetrapaptide) (middle of chain)  (periplasm)
   Genes: BWG_2884 or BWG_2102 or BWG_1918

31. murein lytic transglycosylase (murein4px4p4p) (periplasm)
   three disacharide linked murein units (tetrapeptide crosslinked tetrapeptide (A2pm->D-ala), one uncrosslinked tetrapaptide) (middle of chain) => N-Acetyl-D-glucosamine(anhydrous)N-Acetylmuramyl-tetrapeptide + two disacharide linked murein units, tetrapeptide corsslinked tetrapeptide (A2pm->D-ala) (middle of chain)  (periplasm)
   Genes: BWG_2437 or BWG_1018 or BWG_2685 or BWG_2322 or BWG_4084 or BWG_2551

32. murein D,D-endopeptidase (murein4px4p) (periplasm)
   H2O + two disacharide linked murein units, tetrapeptide corsslinked tetrapeptide (A2pm->D-ala) (middle of chain) => two linked disacharide tetrapeptide murein units (uncrosslinked, middle of chain)  (periplasm)
   Genes: BWG_2884 or BWG_2102 or BWG_1918

33. murein lytic transglycosylase (murein4p4p) (periplasm)
   two linked disacharide tetrapeptide murein units (uncrosslinked, middle of chain) => 2 N-Acetyl-D-glucosamine(anhydrous)N-Acetylmuramyl-tetrapeptide  (periplasm)
   Genes: BWG_2322 or BWG_2685 or BWG_4084 or BWG_2551 or BWG_2437 or BWG_1018

34. murein L,D-endopeptidase (murein3px3p) (periplasm)
   H2O + two disacharide linked murein units, tripeptide crosslinked tripeptide (A2pm->A2pm) (middle of chain) => two linked disacharide tripeptide murein units (uncrosslinked, middle of chain)  (periplasm)

35. murein lytic transglycosylase (murein3p3p) (periplasm)
   two linked disacharide tripeptide murein units (uncrosslinked, middle of chain) => 2 N-Acetyl-D-glucosamine(anhydrous)N-Acetylmuramyl-tripeptide  (periplasm)
   Genes: BWG_1018 or BWG_2685 or BWG_2322 or BWG_4084 or BWG_2551 or BWG_2437

36. murein L,D-endopeptidase (murein5px3p) (periplasm)
   H2O + two disacharide linked murein units, pentapeptide corsslinked tripeptide (A2pm->A2pm) (middle of chain) => two linked disacharide pentapeptide and tripeptide murein units (uncrosslinked, middle of chain)  (periplasm)

Genes: BWG_1017, BWG_0967, BWG_0103, BWG_2197, BWG_2552, BWG_3881, BWG_0955, BWG_0315, BWG_1309, BWG_1156, BWG_1455, BWG_1157, BWG_0219, BWG_2884, BWG_2102, BWG_1918, BWG_2322, BWG_2685, BWG_4084, BWG_2551, BWG_2437, BWG_1018, BWG_3942

Subsystem: Murein Recycling